Glutathione metabolism in Haemophilus influenzae PittEE
Subsystem of 374930.9 (emmamglass/PATHGENN), a genome-scale metabolic model of Haemophilus influenzae PittEE. It holds 5 reactions and 7 genes.
The model file names no subsystems; reactions are grouped by the subsystem or pathway that their identifiers have in BiGG, VMH, KEGG or MetaCyc, so a group may be only a fragment of its pathway.
Gene identifiers with a prefix, such as hip:CGSHiEE_07655, appear to be sequence matches in KEGG and can belong to other species.

1. Cytosol Aminopeptidase (rxn31689_c), EC 3.4.11.1, 3.4.11.2, 3.4.11.23
   R-S-Cysteinylglycine + H2O ⇌ R-S-Alanine + Glycine  (cytosol)
   Genes: hip:CGSHiEE_07655 or hip:CGSHiEE_08720 or hip:CGSHiEE_05725 or hit:NTHI2013 or tid:Thein_1728

2. L-cysteinylglycine dipeptidase (rxn32991_c), EC 3.4.11.1, 3.4.11.2, 3.4.11.23
   Cys-Gly + H2O ⇌ Glycine + L-Cysteine  (cytosol)
   Genes: hip:CGSHiEE_07655 or hip:CGSHiEE_08720 or hip:CGSHiEE_05725 or hit:NTHI2013 or tid:Thein_1728

3. Glutathione Reductase (Nadph) (rxn32133_c), EC 1.6.4.2, 1.8.1.7
   Oxidized glutathione + NADPH + H+ ⇌ NADP + 2 GSH  (cytosol)
   Genes: hip:CGSHiEE_02475

4. gamma-L-Glutamyl-L-cysteinyl-glycine:spermidine ligase (ADP-forming) (rxn01403_c), EC 6.3.1.8, 6.3.1.9
   GSH + Spermidine + ATP → Glutathionylspermidine + ADP + Phosphate + H+  (cytosol)
   Genes: azq:G3580_01035

5. gamma-L-Glutamyl-L-cysteinyl-glycine:spermidine amidase (rxn01404_c), EC 3.5.1.-, 3.5.1.78
   H2O + Glutathionylspermidine ⇌ GSH + Spermidine  (cytosol)
   Genes: azq:G3580_01035

Genes: azq:G3580_01035, hip:CGSHiEE_07655, hip:CGSHiEE_08720, hip:CGSHiEE_05725, hit:NTHI2013, tid:Thein_1728, hip:CGSHiEE_02475